KBase model GCF_000021685.1: Pantothenate and CoA biosynthesis
Organism: Thermomicrobium roseum DSM 5159
12 reactions and 7 genes.
The model file names no subsystems; reactions are grouped by the subsystem or pathway that their identifiers have in BiGG, VMH, KEGG or MetaCyc, so a group may be only a fragment of its pathway.

1. CoA:apo-[acyl-carrier-protein] pantetheinephosphotransferase (rxn06023_c0), EC 2.7.8.-, 2.7.8.7
   CoA + apo-ACP <-> Adenosine 3-5-bisphosphate + ACP  (cytosol)
   Genes: TRD_RS03730

2. acyl carrier protein synthase, mitochondrial (rxn09532_c0)
   Adenosine 3-5-bisphosphate + 2 H+ + Phosphopantetheine -> H2O + CoA  (cytosol)

3. ATP:pantothenate 4'-phosphotransferase (rxn12510_c0), EC 2.7.1.33
   ATP + PAN <-> ADP + H+ + 4-phosphopantothenate  (cytosol)
   Genes: TRD_RS04905

4. (R)-4'-Phosphopantothenate:L-cysteine ligase (rxn09177_c0), EC 6.3.2.5
   CTP + L-Cysteine + 4-phosphopantothenate -> PPi + CMP + 2 H+ + (R)-4'-Phosphopantothenoyl-L-cysteine  (cytosol)
   Genes: TRD_RS01610

5. N-[(R)-4'-Phosphopantothenoyl]-L-cysteine carboxy-lyase (rxn02341_c0), EC 4.1.1.36
   H+ + (R)-4'-Phosphopantothenoyl-L-cysteine -> CO2 + Phosphopantetheine  (cytosol)
   Genes: TRD_RS01610

6. ATP:pantetheine-4'-phosphate adenylyltransferase (rxn02175_c0), EC 2.7.7.3
   ATP + Phosphopantetheine <-> PPi + Dephospho-CoA  (cytosol)
   Genes: TRD_RS00465

7. ATP:dephospho-CoA 3'-phosphotransferase (rxn00100_c0), EC 2.7.1.24
   ATP + Dephospho-CoA -> ADP + CoA + H+  (cytosol)

8. (R)-4'-Phosphopantothenate:L-cysteine ligase (rxn12512_c0), EC 6.3.2.5, 6.3.2.51
   ATP + L-Cysteine + 4-phosphopantothenate -> PPi + AMP + 2 H+ + (R)-4'-Phosphopantothenoyl-L-cysteine  (cytosol)
   Genes: TRD_RS01610

9. (R)-Pantoate:NADP+ 2-oxidoreductase (rxn01790_c0), EC 1.1.1.169
   NADP + Pantoate <-> NADPH + H+ + 2-Dehydropantoate  (cytosol)
   Genes: TRD_RS02860

10. 5,10-Methylenetetrahydrofolate:3-methyl-2-oxobutanoate hydroxymethyltransferase (rxn00912_c0), EC 2.1.2.11
   H2O + 3-Methyl-2-oxobutanoate + 5-10-Methylenetetrahydrofolate <-> Tetrahydrofolate + 2-Dehydropantoate  (cytosol)
   Genes: TRD_RS12715

11. 2,3-Dihydroxy-3-methylbutanoate:NADP+ oxidoreductase (isomerizing) (rxn02186_c0), EC 1.1.1.86
   NADPH + H+ + ALCTT <-> NADP + 2,3-Dihydroxy-isovalerate  (cytosol)
   Genes: TRD_RS02860

12. 2,3-Dihydroxy-3-methylbutanoate hydro-lyase (rxn00898_c0), EC 4.2.1.9
   2,3-Dihydroxy-isovalerate -> H2O + 3-Methyl-2-oxobutanoate  (cytosol)
   Genes: TRD_RS02940

Genes: TRD_RS01610, TRD_RS02940, TRD_RS00465, TRD_RS03730, TRD_RS04905, TRD_RS02860, TRD_RS12715